Benzoate degradation in Leptospira interrogans
Subsystem of 173.210 (emmamglass/PATHGENN), a genome-scale metabolic model of Leptospira interrogans. It holds 4 reactions and 6 genes.
The model file names no subsystems; reactions are grouped by the subsystem or pathway that their identifiers have in BiGG, VMH, KEGG or MetaCyc, so a group may be only a fragment of its pathway.
Gene identifiers with a prefix, such as fad:CDH04_06500, appear to be sequence matches in KEGG and can belong to other species.

reaction | equation | compartment | EC | gene rule | PMID
4-Carboxymuconolactone carboxy-lyase | 4-Carboxymuconolactone + H+ => CO2 + 3-oxoadipate-enol-lactone | cytosol | 4.1.1.44 | fad:CDH04_06500 | -
4-Carboxymethylbut-3-en-4-olide enol-lactonohydrolase | 3-oxoadipate-enol-lactone + H2O <=> 3-Oxoadipate + H+ | cytosol | 3.1.1.24 | strm:M444_06640 or pmy:Pmen_1295 | -
3-hydroxypimeloyl-CoA:NAD+ oxidoreductase | 3-Hydroxypimelyl-CoA + NAD <=> 3-Ketopimelyl-CoA + NADH + H+ | cytosol | 1.1.1.259 | vcp:H9L18_12175 | -
dicarboxylate 3oxoacyl-coa thiolase (c7:0) | 3-Ketopimelyl-CoA + CoA <=> Glutaryl-CoA + Acetyl-CoA | cytosol | 2.3.1.- | lil:LA_4114 or lil:LA_2689 | -

Genes: strm:M444_06640, pmy:Pmen_1295, lil:LA_4114, lil:LA_2689, fad:CDH04_06500, vcp:H9L18_12175